Selenocompound metabolism - Prochlorococcus sp. MIT 0801
KEGG pathway prm00450
Organism: Prochlorococcus sp. MIT 0801 (Prokaryotes > Bacteria > Cyanobacteriota > Prochlorococcus)
Genes are placed on KEGG's reference pathway by orthology. The organism may not use every step.
Class: Metabolism > Metabolism of other amino acids

[Reactions]
* L-Selenocysteine => L-Alanine + Hydrogen selenide. L-Selenocysteine + Reduced acceptor <=> Hydrogen selenide + L-Alanine + Acceptor (R03599, EC 4.4.1.16). Catalysed by cysteine desulfurase / selenocysteine lyase: EW15_0150.
* Hydrogen selenide => Selenophosphoric acid. ATP + Hydrogen selenide + H2O <=> AMP + Selenophosphoric acid + Orthophosphate (R03595, EC 2.7.9.3). Catalysed by selenide, water dikinase: EW15_0394.
* Selenate => Adenylyl selenate. ATP + Selenate <=> Diphosphate + Adenylyl selenate (R04929, EC 2.7.7.4). Catalysed by sulfate adenylyltransferase: EW15_0320.
* Se-Methyl-L-selenocysteine => Methaneselenol. Se-Methyl-L-selenocysteine + H2O <=> Pyruvate + Ammonia + Methaneselenol (R09366, EC 4.4.1.1). Catalysed by cystathionine gamma-lyase: EW15_0474.
* L-Selenocysteine => L-Selenocystathionine. O-Phosphorylhomoserine + L-Selenocysteine <=> L-Selenocystathionine + Orthophosphate (R04944, EC 2.5.1.48). Catalysed by cystathionine gamma-synthase: EW15_0473.
* Selenohomocysteine => L-Selenomethionine. Selenohomocysteine + 5-Methyltetrahydropteroyltri-L-glutamate <=> L-Selenomethionine + Tetrahydropteroyltri-L-glutamate (R09365, EC 2.1.1.13). Catalysed by 5-methyltetrahydrofolate--homocysteine methyltransferase: EW15_1022.
* L-Selenomethionine => Methaneselenol. L-Selenomethionine + H2O <=> Methaneselenol + Ammonia + 2-Oxobutanoate (R04770, EC 4.4.1.1). Catalysed by cystathionine gamma-lyase: EW15_0474.
* L-Selenomethionine => Selenomethionyl-tRNA(Met). ATP + L-Selenomethionine + tRNA(Met) <=> AMP + Diphosphate + Selenomethionyl-tRNA(Met) (R04773, EC 6.1.1.10). Catalysed by methionyl-tRNA synthetase: EW15_1032.
* L-Selenocysteine => L-Selenocystathionine. O-Succinyl-L-homoserine + L-Selenocysteine <=> L-Selenocystathionine + Succinate (R04946, EC 2.5.1.48). Catalysed by cystathionine gamma-synthase: EW15_0473.
* Selenite => Hydrogen selenide. Hydrogen selenide + 3 NADP+ + 3 H2O <=> Selenite + 3 NADPH + 5 H+ (R03596, EC 1.8.1.9). Catalysed by thioredoxin reductase (NADPH): EW15_0301, EW15_1658.
* Methylselenic acid => Methaneselenol. 2 NADPH + 2 H+ + Methylselenic acid <=> 2 NADP+ + 2 H2O + Methaneselenol (R09372, EC 1.8.1.9). Catalysed by thioredoxin reductase (NADPH): EW15_0301, EW15_1658.
